Path2Models BMID000000141307: Reactions with no subsystem (part 4 of 5)
Organism: Isoptericola variabilis (strain 225)
747 reactions and 485 genes.

435. MNXR24845_i, EC 2.1.1.33
   S-adenosyl-L-homocysteine + N7-methylguanine46 in tRNA <-> guanine46 in tRNA + S-adenosyl-L-methionine  (intracellular)
   Genes: MetaCyc_GI39_1065_MONOMER

436. R02961, EC 2.1.1.72
   H(+) + DNA-6-Methyl-Amino-Purines + S-adenosyl-L-homocysteine <-> DNA-Adenines + S-adenosyl-L-methionine  (intracellular)
   Genes: MetaCyc_GI39_885_MONOMER

437. MNXR1632_i, EC 2.1.1.64
   H(+) + S-adenosyl-L-homocysteine + ubiquinol-8 <-> S-adenosyl-L-methionine + 3-demethylubiquinol-8  (intracellular)
   Genes: MetaCyc_GI39_818_MONOMER

438. S-adenosyl-L-methionine:(E)-prop-1-ene-1,2,3-tricarboxylate 2'-O-methyltransferase, EC 2.1.1.144
   trans-aconitate(3-) + S-adenosyl-L-methionine <-> S-adenosyl-L-homocysteine + (2E)-3-(methoxycarbonyl)pent-2-enedioate(2-)  (intracellular)
   Genes: MetaCyc_GI39_1355_MONOMER

439. MNXR2041_i, EC 6.2.1.2, 6.2.1.3
   diphosphate(3-) + AMP + octanoyl-CoA(4-) <-> CoA + ATP + octanoate  (intracellular)

440. MNXR64146_i, EC 6.2.1.-
   diphosphate(3-) + AMP + a (R)-2-hydroxy straight chain 2,3,4-saturated fatty acyl CoA <-> CoA + ATP + a (R)-2-hydroxy straight chain 2,3,4-saturated fatty acid  (intracellular)

441. MNXR24126_i
   diphosphate(3-) + AMP + a tRNA 2-thiouridine34 + a [TusE sulfur carrier protein]-L-cysteine <-> a tRNA uridine34 + a [TusE sulfur carrier protein]-S-sulfanylcysteine + ATP  (intracellular)
   Genes: MetaCyc_GI39_2260_MONOMER

442. MNXR20176_i, EC 6.3.4.15
   a biotinylated [BCCP monomer] + diphosphate(3-) + AMP <-> a [biotin-carboxyl-carrier protein monomer] + ATP + biotin  (intracellular)
   Genes: MetaCyc_GI39_1004_MONOMER or MetaCyc_GI39_2204_MONOMER

443. MNXR55151_i, EC 6.3.1.13
   H(+) + diphosphate(3-) + AMP + desacetylmycothiol <-> ATP + 6-(alpha-D-glucosazaniumyl)-1D-myo-inositol + L-cysteine zwitterion  (intracellular)
   Genes: MetaCyc_GI39_1461_MONOMER

444. MNXR21031_i
   (5-hydroxyindol-3-yl)acetaldehyde + L-cysteine zwitterion <-> 5-hydroxyindole thiazolidine carboxylate + H2O  (intracellular)

445. diphosphate phosphohydrolase, EC 3.6.1.1
   H(+) + 2 phosphate <-> diphosphate(3-) + H2O  (intracellular)
   Genes: MetaCyc_GI39_407_MONOMER or MetaCyc_GI39_2710_MONOMER

446. MNXR24017_i, EC 2.7.7.73
   diphosphate(3-) + a carboxy-adenylated-[ThiS sulfur-carrier protein] <-> a ThiS sulfur-carrier protein + ATP  (intracellular)

447. MNXR24802_i, EC 2.8.1.10
   2-iminoacetate + 1-deoxy-D-xylulose 5-phosphate(2-) + a thiocarboxy-adenylated-[ThiS-Protein] <-> a ThiS sulfur-carrier protein + 2 H2O + (R,Z)- 2-(2-carboxy-4-methylthiazol-5(2H)-ylidene)ethyl phosphate  (intracellular)
   Genes: MetaCyc_GI39_747_MONOMER

448. MNXR62641_i, EC 2.5.1.3
   2 H(+) + 2-Methyl-4-amino-5-hydroxymethylpyrimidine diphosphate + (R,Z)- 2-(2-carboxy-4-methylthiazol-5(2H)-ylidene)ethyl phosphate <-> diphosphate(3-) + CO(2) + thiamine(1+) monophosphate(2-)  (intracellular)
   Genes: MetaCyc_GI39_744_MONOMER

449. R09094
   H(+) + formate <-> CO(2) + H2  (intracellular)
   Genes: MetaCyc_GI39_2274_MONOMER

450. MNXR64061_i, EC 6.4.1.3
   H(+) + 2-carboxyl-cerotoyl-CoA <-> hexacosanoyl-CoA + CO(2)  (intracellular)
   Genes: MetaCyc_GI39_1003_MONOMER

451. MNXR64034_i, EC 2.3.1.41
   a cis-delta11-C30:1-[acp] + a malonyl-[acp] <-> a cis-delta13-3-oxo-C32:1-[acp] + CO(2) + holo-[acyl-carrier protein]  (intracellular)
   Genes: MetaCyc_GI39_88_MONOMER or MetaCyc_GI39_1956_MONOMER

452. MNXR64047_i, EC 2.3.1.41
   a cis-delta13-C32:1-[acp] + a malonyl-[acp] <-> a cis-delta15-3-oxo-C34:1-[acp] + CO(2) + holo-[acyl-carrier protein]  (intracellular)
   Genes: MetaCyc_GI39_88_MONOMER or MetaCyc_GI39_1956_MONOMER

453. MNXR64038_i, EC 2.3.1.41
   a cis-docos-3-enoyl-[acp] + a malonyl-[acp] <-> a cis-delta5-3-oxo-C24:1-[acp] + CO(2) + holo-[acyl-carrier protein]  (intracellular)
   Genes: MetaCyc_GI39_88_MONOMER or MetaCyc_GI39_1956_MONOMER

454. MNXR61508_i, EC 2.3.1.41
   CO(2) + a 3-oxoacyl-[acp] + holo-[acyl-carrier protein] <-> a malonyl-[acp] + acyl-[acyl-carrier protein]  (intracellular)
   Genes: MetaCyc_GI39_88_MONOMER or MetaCyc_GI39_1956_MONOMER

455. MNXR47463_i, EC 2.3.1.41
   CO(2) + an acetoacetyl-[acp] + holo-[acyl-carrier protein] <-> acetyl-[acyl-carrier protein] + a malonyl-[acp]  (intracellular)
   Genes: MetaCyc_GI39_152_MONOMER

456. MNXR62388_i, EC 2.3.1.180
   a 3-oxo-glutaryl-[acp] methyl ester + CoA + CO(2) <-> a malonyl-[acp] + malonyl-CoA methyl ester  (intracellular)
   Genes: MetaCyc_GI39_510_MONOMER or MetaCyc_GI39_1954_MONOMER

457. MNXR62017_i, EC 2.3.1.39
   H(+) + holo-[acyl-carrier protein] + malonyl-CoA <-> CoA + a malonyl-[acp]  (intracellular)
   Genes: MetaCyc_GI39_1953_MONOMER

458. MNXR37790_i
   a 3-oxo-petroslinoyl-[acp] + CO(2) + holo-[acyl-carrier protein] <-> a Δ4-hexadecenoyl-[acp] + a malonyl-[acp]  (intracellular)

459. MNXR36778_i, EC 2.3.1.179
   a 3-oxo-cis-vaccenoyl-[acp] + CO(2) + holo-[acyl-carrier protein] <-> a palmitoleoyl-[acp] + a malonyl-[acp]  (intracellular)

460. acyl-[acyl-carrier-protein]:NAD+ oxidoreductase, EC 1.3.1.9
   H(+) + NADH(2-) + a trans-2-enoyl-[acyl-carrier protein] <-> NAD(+) + acyl-[acyl-carrier protein]  (intracellular)
   Genes: MetaCyc_GI39_1405_MONOMER

461. MNXR23934_i, EC 1.3.1.9
   H(+) + NADH(2-) + a trans-octadec-2-enoyl-[acp] <-> a stearoyl-[acp] + NAD(+)  (intracellular)

462. MNXR23949_i, EC 1.3.1.9
   H(+) + NADH(2-) + a trans hex-2-enoyl-[acp] <-> a hexanoyl-[acp] + NAD(+)  (intracellular)

463. MNXR63793_i, EC 2.3.1.41
   H(+) + a hexanoyl-[acp] + malonyl-CoA <-> CoA + CO(2) + a 3-oxo-octanoyl-[acp]  (intracellular)
   Genes: MetaCyc_GI39_88_MONOMER or MetaCyc_GI39_1956_MONOMER

464. MNXR63992_i, EC 2.3.1.-
   8 CoA + 8 CO(2) + octaketide <-> a polyketide synthase containing an [acp] domain + 8 malonyl-CoA  (intracellular)

465. MNXR24112_i, EC 1.2.4.1
   H(+) + pyruvate + a [pyruvate dehydrogenase E2 protein] N6-lipoyl-L-lysine <-> CO(2) + a [pyruvate dehydrogenase E2 protein] N6-S-acetyldihydrolipoyl-L-lysine  (intracellular)
   Genes: MetaCyc_GI39_255_MONOMER or MetaCyc_GI39_256_MONOMER or MetaCyc_GI39_524_MONOMER or MetaCyc_GI39_525_MONOMER or MetaCyc_GI39_1950_MONOMER

466. MNXR62612_i
   Thiamine diphosphate + a [pyruvate dehydrogenase E2 protein] N6-S-acetyldihydrolipoyl-L-lysine <-> a [pyruvate dehydrogenase E2 protein] N6-lipoyl-L-lysine + 2-Hydroxyethyl-ThPP  (intracellular)
   Genes: MetaCyc_GI39_255_MONOMER or MetaCyc_GI39_256_MONOMER or MetaCyc_GI39_524_MONOMER or MetaCyc_GI39_525_MONOMER or MetaCyc_GI39_1950_MONOMER

467. 2-Acetolactate pyruvate-lyase (carboxylating), EC 2.2.1.6
   pyruvate + 2-Hydroxyethyl-ThPP <-> H(+) + 2-acetyllactate + Thiamine diphosphate  (intracellular)
   Genes: Isova_2182 or Isova_2183

468. MNXR63289_i
   H(+) + 2-acetyllactate + an oxidized electron acceptor <-> CO(2) + butane-2,3-dione + AH2  (intracellular)

469. MNXR58209_i, EC 1.5.99.4
   H2O + an oxidized electron acceptor + (R)-nicotine <-> (R)-6-hydroxynicotinium + AH2  (intracellular)

470. MNXR56691_i, EC 1.5.99.4
   (S)-6-hydroxynicotinium(1+) + AH2 <-> (S)-nicotine + H2O + an oxidized electron acceptor  (intracellular)

471. MNXR62255_i
   2 H(+) + ascorbate + an oxidized electron acceptor <-> AH2 + Ascorbate radical  (intracellular)

472. Chlorite:acceptor oxidoreductase, EC 1.97.1.1
   H(+) + H2O + chlorite + an oxidized electron acceptor <-> AH2 + chlorate  (intracellular)

473. MNXR57496_i, EC 1.11.1.11
   H(+) + ascorbate + L-dehydroascorbate <-> 2 Ascorbate radical  (intracellular)

474. MNXR56782_i, EC 1.11.1.11
   2 H2O + 2 Ascorbate radical <-> 2 H(+) + 2 ascorbate + hydrogen peroxide  (intracellular)

475. MNXR22154_i, EC 1.11.1.11
   H(+) + 2 ascorbate + hydrogen peroxide <-> ascorbate + 2 H2O + L-dehydroascorbate  (intracellular)

476. MNXR22392_i
   H(+) + H2O + L-dehydroascorbate <-> dehydroascorbate (bicyclic form)  (intracellular)

477. MNXR22391_i
   H(+) + 2,3-diketogulonate <-> dehydroascorbate (bicyclic form)  (intracellular)

478. MNXR22393_i
   3 H(+) + L-threonate + oxalate(2-) <-> hydrogen peroxide + dehydroascorbate (bicyclic form)  (intracellular)

479. MNXR22397_i
   3 H(+) + cyclic-2,3-O-oxalyl-L-threonate <-> dehydroascorbate (bicyclic form)  (intracellular)

480. MNXR62640_i, EC 2.5.1.3
   2 H(+) + 2-Methyl-4-amino-5-hydroxymethylpyrimidine diphosphate + 2-(2-carboxy-4-methylthiazol-5-yl)ethyl phosphate <-> diphosphate(3-) + CO(2) + thiamine(1+) monophosphate(2-)  (intracellular)
   Genes: MetaCyc_GI39_744_MONOMER

481. MNXR64129_i, EC 1.1.1.170
   4α-carboxy-4β-methyl-5α-cholesta-8-en-3β-ol + NADP(+) <-> 4α-methyl-5α-cholesta-8-en-3-one + CO(2) + NADPH  (intracellular)
   Genes: MetaCyc_GI39_154_MONOMER

482. 3beta-hydroxy-4beta-methyl-5alpha-cholest-7-ene-4alpha-carboxylate:NADP+ 3-oxidoreductase (decarboxylating), EC 1.1.1.170
   CO(2) + 4alpha-methyllathosterone + NADPH <-> NADP(+) + 3beta-hydroxy-4beta-methyl-5alpha-cholest-7-ene-4alpha-carboxylate  (intracellular)
   Genes: MetaCyc_GI39_154_MONOMER

483. trans-1,2-dihydrobenzene-1,2-diol:NADP+ oxidoreductase, EC 1.3.1.20
   (1R,2R)-cyclohexa-3,5-diene-1,2-diol + NADP(+) <-> H(+) + catechol + NADPH  (intracellular)
   Genes: MetaCyc_GI39_430_MONOMER

484. MNXR5632_i, EC 1.1.1.-, 1.1.1.42
   H(+) + oxalatosuccinate(3-) + NADPH <-> D-threo-isocitrate(3-) + NADP(+)  (intracellular)
   Genes: MetaCyc_GI39_346_MONOMER

485. MNXR444_i, EC 4.2.1.3
   H2O + cis-aconitate(3-) <-> D-threo-isocitrate(3-)  (intracellular)
   Genes: MetaCyc_GI39_1807_MONOMER

486. RXN-14047
   citrate <-> D-threo-isocitrate(3-)  (intracellular)
   Genes: MetaCyc_GI39_1807_MONOMER

487. 2-dehydro-D-gluconate:NADP+ 2-oxidoreductase, EC 1.1.1.274
   H(+) + NADPH + 2,5-didehydro-D-gluconate <-> NADP(+) + 2-dehydro-D-gluconate  (intracellular)
   Genes: MetaCyc_GI39_139_MONOMER or MetaCyc_GI39_269_MONOMER or MetaCyc_GI39_2493_MONOMER

488. MNXR18770_i, EC 1.1.1.-
   H(+) + NADPH + 4-(3'-acetyl-5'-hydroxy-4'-oxo-1',4'-dihydronapthalen-2'-yl)-3-oxobutanoate <-> NADP(+) + (S)-4-(3'-acetyl-5'-hydroxy-4'-oxo-1',4'-dihydronapthalen-2'-yl)-3-hydroxybutanoate  (intracellular)

489. RXN-14014
   (4S)-4-hydroxy-2,3,4,5-tetrahydro-(2S)-dipicolinate + NADPH + H(+) <-> (S)-2,3,4,5-tetrahydrodipicolinate(2-) + NADP(+) + H2O  (intracellular)
   Genes: MetaCyc_GI39_1247_MONOMER

490. MNXR64136_i, EC 1.1.1.170
   CO(2) + NADPH + 5α-cholesta-8-en-3-one <-> 4α-carboxy-5α-cholesta-8-en-3β-ol + NADP(+)  (intracellular)
   Genes: MetaCyc_GI39_154_MONOMER

491. MNXR37828_i, EC 1.14.13.-
   3 H(+) + NADP(+) + divinyl protochlorophyllide a <-> NADPH + 131-oxo-magnesium-protoporphyrin IX 13-monomethyl ester  (intracellular)

492. MNXR37827_i, EC 1.14.13.-
   3 H(+) + NADP(+) + 131-oxo-magnesium-protoporphyrin IX 13-monomethyl ester <-> NADPH + 131-hydroxy-magnesium-protoporphyrin IX 13-monomethyl ester  (intracellular)

493. MNXR52397_i, EC 1.14.13.-
   H2O + NADPH + magnesium-protoporphyrin IX 13-monomethyl ester <-> 3 H(+) + NADP(+) + 131-hydroxy-magnesium-protoporphyrin IX 13-monomethyl ester  (intracellular)

494. RXN-13926
   a 3beta-hydroxy-4alpha-carboxysteroid: + NADP(+) <-> 3-oxosteroid + NADPH + CO(2)  (intracellular)
   Genes: MetaCyc_GI39_154_MONOMER

495. MNXR64138_i, EC 1.1.1.170
   CO(2) + zymosterone + NADPH <-> NADP(+) + 4-carboxyzymosterol  (intracellular)

496. MNXR63219_i
   H(+) + a 2(R)-hydroperoxy fatty acid <-> CO(2) + H2O + fatty aldehyde  (intracellular)

497. MNXR62071_i, EC 2.7.7.19
   ATP + messenger RNA <-> diphosphate(3-) + messenger RNA  (intracellular)
   Genes: MetaCyc_GI39_3063_MONOMER

498. MNXR63945_i, EC 3.1.7.2
   H(+) + diphosphate(3-) + GTP <-> H(+) + guanosine 3'-diphosphate 5'-triphosphate + H2O  (intracellular)
   Genes: MetaCyc_GI39_1675_MONOMER

499. MNXR63935_i, EC 2.5.1.75
   Dimethylallyl diphosphate + polynucleotide <-> diphosphate(3-) + a tRNA containing N6-dimethylallyladenosine  (intracellular)
   Genes: MetaCyc_GI39_1278_MONOMER

500. MNXR20434_i, EC 2.7.7.42
   ATP + a glutamine synthase <-> diphosphate(3-) + adenylyl-glutamine synthase  (intracellular)
   Genes: MetaCyc_GI39_1899_MONOMER

501. MNXR63196_i, EC 6.3.4.19
   2 H(+) + diphosphate(3-) + AMP + a [tRNAIle2]-2-lysidine34 <-> a [tRNAIle2]-cytidine34 + ATP + L-lysinium(1+)  (intracellular)
   Genes: MetaCyc_GI39_2707_MONOMER

502. RXN66-480
   phytenate: C20H37O2 + ATP + CoA <-> phytenoyl-CoA: C41H68N7O17P3S + AMP + diphosphate(3-)  (intracellular)
   Genes: MetaCyc_GI39_1117_MONOMER or MetaCyc_GI39_1851_MONOMER

503. RXN66-484
   pristanate + CoA + ATP <-> pristanoyl-CoA + diphosphate(3-) + AMP  (intracellular)

504. MNXR55353_i, EC 6.2.1.3
   diphosphate(3-) + (Z)-15-tetracosenoyl-CoA + AMP <-> CoA + ATP + nervonate  (intracellular)
   Genes: MetaCyc_GI39_1117_MONOMER or MetaCyc_GI39_1851_MONOMER

505. RXN66-483
   a 2-methyl branched 2,3,4-saturated fatty acid: + CoA + ATP <-> a 2-methyl branched 2,3,4-saturated fatty acyl-CoA: + diphosphate(3-) + AMP  (intracellular)
   Genes: MetaCyc_GI39_1117_MONOMER or MetaCyc_GI39_1851_MONOMER

506. MNXR2015_i, EC 6.2.1.3
   diphosphate(3-) + AMP + linoleoyl-CoA(4-) <-> CoA + linoleate + ATP  (intracellular)
   Genes: MetaCyc_GI39_1117_MONOMER or MetaCyc_GI39_1851_MONOMER

507. MNXR64141_i, EC 6.2.1.-
   diphosphate(3-) + AMP + a 3-methyl-branched 2,3,4-saturated fatty acyl-CoA <-> CoA + ATP + a 3-methyl-branched 2,3,4-saturated fatty acid  (intracellular)
   Genes: MetaCyc_GI39_1117_MONOMER or MetaCyc_GI39_1851_MONOMER

508. MNXR22988_i, EC 6.2.1.3
   diphosphate(3-) + AMP + acyl-CoA <-> CoA + ATP + oleate  (intracellular)
   Genes: MetaCyc_GI39_1117_MONOMER or MetaCyc_GI39_1851_MONOMER

509. MNXR62631_i, EC 3.1.1.3
   H2O + a dietary all-trans-retinyl ester <-> oleate + all-trans-retinol  (intracellular)
   Genes: MetaCyc_GI39_1979_MONOMER

510. MNXR22237_i, EC 3.1.1.1
   H2O + an all-trans-retinyl ester <-> oleate + all-trans-retinol  (intracellular)
   Genes: MetaCyc_GI39_194_MONOMER or MetaCyc_GI39_1419_MONOMER

511. MNXR2010_i, EC 6.2.1.3
   diphosphate(3-) + AMP + oleoyl-CoA(4-) <-> CoA + ATP + oleate  (intracellular)
   Genes: MetaCyc_GI39_1117_MONOMER or MetaCyc_GI39_1851_MONOMER

512. MNXR22341_i, EC 6.2.1.3
   diphosphate(3-) + AMP + 3-[(3aS,4S,7aS)-7a-methyl-1,5-dioxo-octahydro-1H-inden-4-yl]propanoyl-CoA <-> CoA + ATP + 9,17-dioxo-1,2,3,4,10,19-hexanorandrostan-5-oate  (intracellular)
   Genes: MetaCyc_GI39_1117_MONOMER or MetaCyc_GI39_1851_MONOMER

513. MNXR55347_i, EC 6.2.1.3
   diphosphate(3-) + AMP + α-linolenoyl-CoA <-> CoA + ATP + alpha-linolenate  (intracellular)
   Genes: MetaCyc_GI39_1117_MONOMER or MetaCyc_GI39_1851_MONOMER

514. MNXR62670_i, EC 6.2.1.3
   2 H(+) + 3-oxocholest-4-en-26-oate + CoA + ATP <-> diphosphate(3-) + AMP + 3-oxocholest-4-en-26-oyl-CoA  (intracellular)
   Genes: MetaCyc_GI39_1117_MONOMER or MetaCyc_GI39_1851_MONOMER

515. MNXR62726_i, EC 6.2.1.3
   diphosphate(3-) + AMP + eicosapentaenoyl-CoA <-> CoA + all-cis-5,8,11,14,17-icosapentaenoate + ATP  (intracellular)
   Genes: MetaCyc_GI39_1117_MONOMER or MetaCyc_GI39_1851_MONOMER

516. MNXR23952_i, EC 1.3.1.9
   H(+) + NADH(2-) + a trans dodec-2-enoyl-[acp] <-> a dodecanoyl-[acp] + NAD(+)  (intracellular)

517. MNXR26379_i, EC 1.17.1.4
   2 H(+) + NADH(2-) + urate <-> 9H-xanthine + H2O + NAD(+)  (intracellular)

518. MNXR62757_i, EC 2.3.1.181
   holo-[acyl-carrier protein] + a [glycine-cleavage complex H protein] N6-octanoyl-L-lysine <-> an octanoyl-[acp] + glycine cleavage system lipoyl carrier  (intracellular)
   Genes: MetaCyc_GI39_1890_MONOMER

519. MNXR22348_i
   NADH(2-) + H2O <-> (6S)-6beta-hydroxy-1,4,5,6-tetrahydronicotinamide adenine dinucleotide  (intracellular)

520. MNXR22349_i
   NADH(2-) + H2O <-> (6R)-6beta-hydroxy-1,4,5,6-tetrahydronicotinamide adenine dinucleotide  (intracellular)

521. MNXR22215_i
   2 Fe(2+) + 2 dioxygen <-> 2 Fe(3+) + 2 superoxide  (intracellular)

522. MNXR62621_i
   H(+) + Fe(2+) + hydrogen peroxide <-> Fe(3+) + H2O + hydroxyl  (intracellular)

523. MNXR62372_i
   H(+) + 8-oxo-dGTP <-> dGTP(3-) + hydroxyl  (intracellular)

524. MNXR62371_i
   H(+) + 8-oxo-GTP <-> GTP + hydroxyl  (intracellular)

525. MNXR22261_i, EC 1.4.3.19
   H(+) + 2-iminoacetate + hydrogen peroxide <-> glycine + dioxygen  (intracellular)
   Genes: MetaCyc_GI39_745_MONOMER

526. MNXR36124_i, EC 3.4.11.2
   S-alkyl-L-cysteine + glycine <-> a [Cys-Gly]-S-conjugate + H2O  (intracellular)
   Genes: MetaCyc_GI39_1085_MONOMER

527. MNXR63160_i, EC 3.4.11.2
   H2O + 4-hydroxy-2-nonenal-[Cys-Gly] conjugate <-> glycine + 4-hydroxy-2-nonenal-[L-Cys] conjugate  (intracellular)

528. MNXR61613_i, EC 2.7.3.9
   pyruvate + 3'-phospho-L-histidine <-> a [protein]-L-histidine + phosphoenolpyruvate  (intracellular)
   Genes: MetaCyc_GI39_280_MONOMER

529. MNXR19579_i, EC 2.7.13.3
   H(+) + a protein N-phospho-L-histidine + ADP <-> ATP + a [protein]-L-histidine  (intracellular)
   Genes: MetaCyc_GI39_2685_MONOMER

530. Phosphoenolpyruvate:glycerone phosphotransferase, EC 2.7.1.121
   pyruvate + glycerone phosphate <-> glycerone + phosphoenolpyruvate  (intracellular)
   Genes: MetaCyc_GI39_1193_MONOMER

531. 3-mercaptopyruvate:cyanide sulfurtransferase, EC 2.8.1.2
   H(+) + pyruvate + isothiocyanic acid <-> H(+) + 3-mercaptopyruvate + hydrogen cyanide  (intracellular)
   Genes: MetaCyc_GI39_722_MONOMER

532. MNXR63102_i, EC 3.2.1.21
   H2O + (R)-4-hydroxymandelonitrile beta-D-glucoside <-> beta-D-glucose + hydrogen cyanide + 4-hydroxybenzaldehyde  (intracellular)
   Genes: MetaCyc_GI39_1743_MONOMER or MetaCyc_GI39_2331_MONOMER or MetaCyc_GI39_2339_MONOMER or MetaCyc_GI39_2488_MONOMER or MetaCyc_GI39_2858_MONOMER

533. MNXR63103_i, EC 3.2.1.21
   H2O + linustatin <-> beta-D-glucose + linamarin  (intracellular)
   Genes: MetaCyc_GI39_1743_MONOMER or MetaCyc_GI39_2331_MONOMER or MetaCyc_GI39_2339_MONOMER or MetaCyc_GI39_2488_MONOMER or MetaCyc_GI39_2858_MONOMER

534. cellobiose glucohydrolase, EC 3.2.1.108, 3.2.1.21, 3.2.1.74
   2 beta-D-glucose <-> beta-cellobiose + H2O  (intracellular)
   Genes: MetaCyc_GI39_1743_MONOMER or MetaCyc_GI39_2331_MONOMER or MetaCyc_GI39_2339_MONOMER or MetaCyc_GI39_2488_MONOMER or MetaCyc_GI39_2858_MONOMER

535. MNXR49061_i, EC 3.2.1.21
   beta-D-glucose + a non glucosylated glucose acceptor <-> beta-D-glucoside + H2O  (intracellular)
   Genes: MetaCyc_GI39_1743_MONOMER or MetaCyc_GI39_2331_MONOMER or MetaCyc_GI39_2339_MONOMER or MetaCyc_GI39_2488_MONOMER or MetaCyc_GI39_2858_MONOMER

536. MNXR23025_i, EC 3.2.1.21
   H2O + cis-beta-D-glucosyl-2-hydroxycinnamate <-> beta-D-glucose + cis-2-coumarate  (intracellular)
   Genes: MetaCyc_GI39_1743_MONOMER or MetaCyc_GI39_2331_MONOMER or MetaCyc_GI39_2339_MONOMER or MetaCyc_GI39_2488_MONOMER or MetaCyc_GI39_2858_MONOMER

537. MNXR63104_i, EC 3.2.1.21
   H2O + neolinustatin <-> beta-D-glucose + lotaustralin  (intracellular)
   Genes: MetaCyc_GI39_1743_MONOMER or MetaCyc_GI39_2331_MONOMER or MetaCyc_GI39_2339_MONOMER or MetaCyc_GI39_2488_MONOMER or MetaCyc_GI39_2858_MONOMER

538. MNXR39730_i, EC 2.4.1.25
   beta-D-glucose + alpha-maltotetraose <-> alpha-maltotriose + beta-maltose  (intracellular)
   Genes: MetaCyc_GI39_1084_MONOMER

539. MNXR36903_i, EC 3.2.1.68
   H2O + a 1-6-α-D-glucan <-> a 1-6-α-D-glucan + beta-maltose  (intracellular)
   Genes: MetaCyc_GI39_1781_MONOMER or MetaCyc_GI39_2284_MONOMER

540. MNXR61672_i, EC 3.2.1.1
   starch + H2O <-> glucose + beta-maltose  (intracellular)
   Genes: MetaCyc_GI39_1980_MONOMER or MetaCyc_GI39_1985_MONOMER or MetaCyc_GI39_2287_MONOMER or MetaCyc_GI39_2466_MONOMER

541. MNXR62565_i, EC 3.2.1.-
   starch + H2O <-> D-glucopyranose + linear maltodextrin + beta-maltose  (intracellular)
   Genes: MetaCyc_GI39_1980_MONOMER or MetaCyc_GI39_1985_MONOMER or MetaCyc_GI39_2287_MONOMER or MetaCyc_GI39_2466_MONOMER

542. MNXR63227_i, EC 3.2.1.68
   H2O + glycogen <-> linear maltodextrin  (intracellular)
   Genes: MetaCyc_GI39_1781_MONOMER or MetaCyc_GI39_2284_MONOMER

543. 1,4-alpha-D-Glucan:orthophosphate alpha-D-glucosyltransferase, EC 2.4.1.1
   linear maltodextrin + phosphate <-> linear maltodextrin + alpha-D-glucose 1-phosphate(2-)  (intracellular)
   Genes: MetaCyc_GI39_2035_MONOMER

544. MNXR61690_i, EC 3.2.1.141
   alpha,alpha-trehalose + linear maltodextrin <-> a maltooligosyl-trehalose  (intracellular)
   Genes: MetaCyc_GI39_1980_MONOMER or MetaCyc_GI39_1985_MONOMER or MetaCyc_GI39_2287_MONOMER or MetaCyc_GI39_2466_MONOMER or MetaCyc_GI39_2065_MONOMER

545. MNXR61837_i, EC 5.4.99.15
   linear maltodextrin <-> a maltooligosyl-trehalose  (intracellular)
   Genes: MetaCyc_GI39_2064_MONOMER

546. MNXR62566_i, EC 2.4.1.25
   linear maltodextrin + alpha-D-glucose <-> linear maltodextrin + beta-maltose  (intracellular)
   Genes: MetaCyc_GI39_1084_MONOMER

547. MNXR36980_i, EC 5.4.99.16
   alpha,alpha-trehalose <-> beta-maltose  (intracellular)
   Genes: MetaCyc_GI39_37_MONOMER or MetaCyc_GI39_475_MONOMER or MetaCyc_GI39_2288_MONOMER or MetaCyc_GI39_2515_MONOMER

548. MNXR39720_i, EC 3.2.1.20
   H2O + alpha-maltotriose <-> beta-maltose + alpha-D-glucose  (intracellular)
   Genes: MetaCyc_GI39_1980_MONOMER

549. MNXR61970_i, EC 2.4.1.18
   alpha-D-glucose <-> glycogen  (intracellular)
   Genes: MetaCyc_GI39_2290_MONOMER

550. MNXR22897_i, EC 2.4.1.18
   glycogen <-> a glucosylated glycogenin  (intracellular)

551. MNXR63367_i, EC 2.4.1.11
   a glucosylated glycogenin + UDP <-> a glucosylated glycogenin + UDP-D-glucose(2-)  (intracellular)
   Genes: MetaCyc_GI39_1411_MONOMER

552. MNXR61973_i, EC 2.4.1.1
   limit dextrin + alpha-D-glucose 1-phosphate(2-) <-> glycogen + phosphate  (intracellular)
   Genes: MetaCyc_GI39_2035_MONOMER

553. MNXR37145_i, EC 2.4.1.1
   alpha-maltotetraose + alpha-D-glucose 1-phosphate(2-) <-> glycogen + phosphate  (intracellular)
   Genes: MetaCyc_GI39_2035_MONOMER

554. MNXR63373_i, EC 2.4.1.18
   alpha-D-glucose <-> starch  (intracellular)
   Genes: MetaCyc_GI39_2290_MONOMER

555. MNXR22478_i, EC 3.2.1.1
   starch + H2O <-> a large-branched glucan  (intracellular)
   Genes: MetaCyc_GI39_1980_MONOMER or MetaCyc_GI39_1985_MONOMER or MetaCyc_GI39_2287_MONOMER or MetaCyc_GI39_2466_MONOMER

556. MNXR62562_i, EC 2.4.1.19
   cyclomaltodextrin <-> starch  (intracellular)
   Genes: MetaCyc_GI39_785_MONOMER

557. MNXR36795_i, EC 2.4.1.230
   phosphate + α-kojibiose <-> beta-D-glucose 1-phosphate(2-) + alpha-D-glucose  (intracellular)
   Genes: MetaCyc_GI39_2256_MONOMER

558. MNXR37313_i
   beta-D-glucose 1-phosphate(2-) <-> alpha-D-glucose 1-phosphate(2-)  (intracellular)

559. D-Glucose-1-phosphate phosphohydrolase, EC 3.1.3.10
   H2O + alpha-D-glucose 1-phosphate(2-) <-> D-glucopyranose + phosphate  (intracellular)

560. MNXR62592_i, EC 2.4.1.25
   alpha-maltotriose + glucan <-> D-glucopyranose + glucan  (intracellular)
   Genes: MetaCyc_GI39_1084_MONOMER

561. MNXR61962_i, EC 5.3.1.5
   D-glucopyranose <-> keto-D-fructose  (intracellular)
   Genes: MetaCyc_GI39_2605_MONOMER

562. MNXR63194_i, EC 3.2.1.80
   H2O + 1(F)-beta-D-fructosylsucrose <-> keto-D-fructose + sucrose  (intracellular)
   Genes: MetaCyc_GI39_2161_MONOMER

563. MNXR37417_i, EC 2.7.1.4
   H(+) + ADP + beta-D-fructofuranose 6-phosphate(2-) <-> keto-D-fructose + ATP  (intracellular)
   Genes: MetaCyc_GI39_918_MONOMER or MetaCyc_GI39_2151_MONOMER or MetaCyc_GI39_2160_MONOMER

564. MNXR6513_i, EC 3.2.1.-, 3.2.1.22
   H2O + raffinose <-> sucrose + alpha-D-galactose  (intracellular)
   Genes: MetaCyc_GI39_814_MONOMER

565. MNXR8754_i, EC 5.1.3.3, 5.1.3.-
   beta-D-galactose <-> alpha-D-galactose  (intracellular)
   Genes: MetaCyc_GI39_2376_MONOMER

566. MNXR21524_i, EC 3.2.1.22
   stachyose + H2O <-> alpha-D-galactose + raffinose  (intracellular)
   Genes: MetaCyc_GI39_814_MONOMER or MetaCyc_GI39_2470_MONOMER

567. MNXR62547_i, EC 3.2.1.22
   A + alpha-D-galactose <-> H2O + alpha-D-galactoside  (intracellular)
   Genes: MetaCyc_GI39_814_MONOMER or MetaCyc_GI39_2470_MONOMER

568. MNXR20123_i, EC 3.2.1.22
   H2O + beta-melibiose <-> beta-D-glucose + alpha-D-galactose  (intracellular)
   Genes: MetaCyc_GI39_814_MONOMER or MetaCyc_GI39_2470_MONOMER

569. MNXR19557_i, EC 2.7.1.63
   beta-D-glucose + long chain polyphosphate <-> beta-D-glucose 6-phosphate(2-) + long chain polyphosphate  (intracellular)
   Genes: MetaCyc_GI39_1903_MONOMER

570. MNXR20651_i, EC 2.7.4.1
   ATP + long chain polyphosphate <-> long chain polyphosphate + ADP  (intracellular)
   Genes: MetaCyc_GI39_386_MONOMER

571. MNXR21362_i, EC 1.1.98.2
   6-O-phosphono-D-glucono-1,5-lactone + a reduced cofactor F420 <-> beta-D-glucose 6-phosphate(2-) + an oxidized factor F420  (intracellular)
   Genes: MetaCyc_GI39_1519_MONOMER

572. MNXR19297_i, EC 1.5.99.9
   H(+) + an oxidized factor F420 + 5,10-methylenetetrahydromethanopterin(3-) <-> a reduced cofactor F420 + 5,10-(methanylylidene)tetrahydromethanopterin(2-)  (intracellular)

573. MNXR19762_i, EC 3.2.1.33
   beta-D-glucose + a debranched limit dextrin <-> a limit dextrin with short branches + H2O  (intracellular)
   Genes: MetaCyc_GI39_1165_MONOMER

574. MNXR63669_i, EC 2.4.1.25
   limit dextrin <-> a limit dextrin with short branches  (intracellular)
   Genes: MetaCyc_GI39_1084_MONOMER

575. MNXR61892_i, EC 3.2.1.108, 3.2.1.23
   H2O + alpha-lactose <-> beta-D-glucose + beta-D-galactose  (intracellular)
   Genes: MetaCyc_GI39_422_MONOMER or MetaCyc_GI39_485_MONOMER or MetaCyc_GI39_2333_MONOMER

576. 3-Ketolactose galactohydrolase, EC 3.2.1.23
   H2O + 3'-ketolactose <-> beta-D-glucose + 3-keto-beta-D-galactose  (intracellular)
   Genes: MetaCyc_GI39_422_MONOMER or MetaCyc_GI39_485_MONOMER or MetaCyc_GI39_2333_MONOMER

577. MNXR22116_i, EC 3.2.1.23
   H2O + XXLG xyloglucan oligosaccharide <-> beta-D-galactose + XXXG xyloglucan oligosaccharide  (intracellular)
   Genes: MetaCyc_GI39_422_MONOMER or MetaCyc_GI39_485_MONOMER or MetaCyc_GI39_2333_MONOMER

578. MNXR61701_i, EC 3.2.1.23
   H2O + a beta-D-galactoside <-> beta-D-galactose + a non galactosylated galactose acceptor  (intracellular)
   Genes: MetaCyc_GI39_422_MONOMER or MetaCyc_GI39_485_MONOMER or MetaCyc_GI39_2333_MONOMER

579. MNXR22118_i, EC 3.2.1.23
   2 H2O + XLLG xyloglucan oligosaccharide <-> 2 beta-D-galactose + XXXG xyloglucan oligosaccharide  (intracellular)
   Genes: MetaCyc_GI39_422_MONOMER or MetaCyc_GI39_485_MONOMER or MetaCyc_GI39_2333_MONOMER

580. MNXR22117_i, EC 3.2.1.23
   H2O + XLXG xyloglucan oligosaccharide <-> beta-D-galactose + XXXG xyloglucan oligosaccharide  (intracellular)
   Genes: MetaCyc_GI39_422_MONOMER or MetaCyc_GI39_485_MONOMER or MetaCyc_GI39_2333_MONOMER

581. MNXR20373_i, EC 2.7.1.6
   H(+) + alpha-D-galactose 1-phosphate(2-) + ADP <-> ATP + alpha-D-galactose  (intracellular)
   Genes: MetaCyc_GI39_822_MONOMER

582. MNXR63885_i, EC 2.4.1.1
   phosphate + alpha-D-glucose <-> alpha-D-glucose 1-phosphate(2-) + alpha-D-glucose  (intracellular)
   Genes: MetaCyc_GI39_2035_MONOMER

583. MNXR61734_i, EC 3.2.1.1, 3.2.1.98
   H2O + alpha-D-glucose <-> alpha-maltohexaose + alpha-D-glucose  (intracellular)
   Genes: MetaCyc_GI39_1980_MONOMER or MetaCyc_GI39_1985_MONOMER or MetaCyc_GI39_2287_MONOMER or MetaCyc_GI39_2466_MONOMER

584. MNXR61869_i, EC 3.2.1.1
   H2O + alpha-D-glucose <-> alpha-maltopentaose + alpha-D-glucose  (intracellular)
   Genes: MetaCyc_GI39_1980_MONOMER or MetaCyc_GI39_1985_MONOMER or MetaCyc_GI39_2287_MONOMER or MetaCyc_GI39_2466_MONOMER

585. MNXR22483_i, EC 2.4.1.25
   a long-linear glucan + alpha-D-glucose <-> a short glucan  (intracellular)
   Genes: MetaCyc_GI39_1084_MONOMER

586. MNXR22480_i, EC 3.2.1.1
   H2O + a long-linear glucan <-> a short glucan  (intracellular)
   Genes: MetaCyc_GI39_1980_MONOMER or MetaCyc_GI39_1985_MONOMER or MetaCyc_GI39_2287_MONOMER or MetaCyc_GI39_2466_MONOMER

587. MNXR14470_i, EC 3.2.1.-, 3.2.1.20, 3.2.1.3
   H2O + nigerose <-> 2 alpha-D-glucose  (intracellular)
   Genes: MetaCyc_GI39_84_MONOMER or MetaCyc_GI39_810_MONOMER or MetaCyc_GI39_1149_MONOMER or MetaCyc_GI39_1420_MONOMER or MetaCyc_GI39_2332_MONOMER or MetaCyc_GI39_2573_MONOMER or MetaCyc_GI39_2794_MONOMER

588. MNXR61972_i, EC 2.4.1.21
   ADP + alpha-D-glucose <-> ADP-D-glucose + alpha-D-glucose  (intracellular)
   Genes: MetaCyc_GI39_1411_MONOMER

589. MNXR61550_i, EC 2.4.1.19
   cyclomaltodextrin <-> alpha-D-glucose  (intracellular)
   Genes: MetaCyc_GI39_785_MONOMER

590. MNXR22870_i, EC 2.4.1.-
   H(+) + alpha,alpha-trehalose 6-phosphate(2-) + ADP <-> alpha-D-glucose 6-phosphate(2-) + ADP-D-glucose  (intracellular)

591. MNXR61575_i, EC 2.4.1.36
   H(+) + alpha-D-glucose 6-phosphate(2-) + GDP-D-glucose <-> H(+) + GDP(2-) + alpha,alpha-trehalose 6-phosphate(2-)  (intracellular)

592. MNXR61585_i, EC 2.4.1.57
   H(+) + 1-phosphatidyl-myo-inositol 2-mannose + GDP(2-) <-> a 1-phosphatidyl-1D-myo-inositol + GDP-alpha-D-mannose  (intracellular)
   Genes: MetaCyc_GI39_1688_MONOMER

593. MNXR61591_i, EC 2.4.1.83
   H(+) + a dolichyl phosphate + GDP-alpha-D-mannose <-> GDP(2-) + a dolichyl β-D-mannosyl phosphate  (intracellular)
   Genes: MetaCyc_GI39_1578_MONOMER

594. MNXR55552_i, EC 2.7.6.5
   H(+) + guanosine 3',5'-bis(diphosphate) + AMP <-> ATP + GDP(2-)  (intracellular)
   Genes: MetaCyc_GI39_1675_MONOMER

595. MNXR54908_i
   H(+) + (S)-lactate + GTP <-> H(+) + (2S)-2-phospholactate + GDP(2-)  (intracellular)